One subsystem of S1SBMLmodel (Benjamin-Reyes-S/MitoCore-curation-workflow), a genome-scale metabolic model of Homo sapiens: 7 reactions and 5 genes.

1. r0514 Folate + NADPH + H+ --> Dihydrofolate + NADP+, EC 1.5.1.3
   NADPH + Folate <-> NADP + Dihydrofolate  (mitochondrion)
   Genes: DHFR2
   KEGG R02236

2. r0226 Dihydrofolate + NADPH + H+ --> Tetrahydrofolate + NADP+, EC 1.5.1.3
   H + NADPH + Dihydrofolate <-> NADP + Tetrahydrofolate  (mitochondrion)
   Genes: DHFR2
   KEGG R00939

3. FTHFLm Tetrahydrofolate + Formate + ATP --> ADP + Orthophosphate + 10-Formyltetrahydrofolate, EC 6.3.4.3
   ATP + Tetrahydrofolate + Formate <-> 10-Formyltetrahydrofolate + ADP + Orthophosphate  (mitochondrion)
   Genes: MTHFD1L
   KEGG R00943

4. MTHFCm 5,10-Methenyltetrahydrofolate + H2O --> 10-Formyltetrahydrofolate + H+, EC 3.5.4.9
   H2O + 5,10-Methenyltetrahydrofolate <-> 10-Formyltetrahydrofolate + H  (mitochondrion)
   Genes: MTHFD2L or MTHFD2
   KEGG R01655

5. FTHFDHm MitoCore 10-Formyltetrahydrofolate + NADP+ + H2O --> Tetrahydrofolate + CO2 + NADPH + H+, EC 1.5.1.6
   10-Formyltetrahydrofolate + H2O + NADP -> H + NADPH + CO2 + Tetrahydrofolate  (mitochondrion)
   Genes: ALDH1L2
   KEGG R00941

6. MTHFDm 5,10-Methylenetetrahydrofolate + NADP+ --> 5,10-Methenyltetrahydrofolate + NADPH, EC 1.5.1.5
   NADPH + 5,10-Methenyltetrahydrofolate -> NADP + 5,10-Methylenetetrahydrofolate  (mitochondrion)
   Genes: MTHFD2L
   KEGG R01220

7. MTHFD2m 5,10-Methylenetetrahydrofolate + NAD+ --> 5,10-Methenyltetrahydrofolate + NADH, EC 1.5.1.15
   NADH + 5,10-Methenyltetrahydrofolate -> NAD + 5,10-Methylenetetrahydrofolate  (mitochondrion)
   Genes: MTHFD2L or MTHFD2
   KEGG R01218

Genes: DHFR2, MTHFD2L, MTHFD2, MTHFD1L, ALDH1L2

Subsystem: Folate mitochondrial